Membrane Metabolism in Anaerostipes caccae DSM 14662
Subsystem of EMBL GEMs Anaerostipes caccae DSM 14662, a genome-scale metabolic model of Anaerostipes caccae DSM 14662. It holds 3 reactions and 1 gene.
The model file names no subsystems; reactions are grouped by the subsystem or pathway that their identifiers have in BiGG, VMH, KEGG or MetaCyc, so a group may be only a fragment of its pathway.

- ATP + Coenzyme A + Phthiocerol precursor → AMP + Diphosphate + Phthiocerol precursor bound coenzyme A in the cytosol. FACOALPREPH, no gene assigned.
- Acyl carrier protein + Phthiocerol precursor bound coenzyme A ⇌ Coenzyme A + Phthiocerol precursor bound ACP in the cytosol. PREPTTA, no gene assigned.
- H2O + Phthiocerol precursor bound ACP → Acyl carrier protein + H+ + Phthiocerol precursor in the cytosol. PREPHACPH, encoded by WP_050754294.1.